# Thiamine metabolism - Shewanella sp. MR-4
KEGG pathway she00730
Organism: Shewanella sp. MR-4 (Prokaryotes > Bacteria > other Gammaproteobacteria > Shewanella)
Projected from a reference pathway through KEGG orthologs, so not all of it need apply to this organism.
Class: Metabolism > Metabolism of cofactors and vitamins

[Thiamine biosynthesis, prokaryotes, AIR (+ DXP/tyrosine) => TMP/TPP (module M00127, complete in this genome)]
(1) Sulfur-carrier protein => Adenylyl-[sulfur-carrier protein]. Sulfur-carrier protein + ATP <=> Adenylyl-[sulfur-carrier protein] + Diphosphate (R07459, EC 2.7.7.73). Catalysed by sulfur carrier protein ThiS adenylyltransferase: Shewmr4_1883.
(2) Adenylyl-[sulfur-carrier protein] => Thiocarboxy-[sulfur-carrier protein]. [Enzyme]-S-sulfanylcysteine + Adenylyl-[sulfur-carrier protein] + Reduced acceptor <=> AMP + Thiocarboxy-[sulfur-carrier protein] + [Enzyme]-cysteine + Acceptor (R07461, EC 2.8.1.4). Catalysed by tRNA uracil 4-sulfurtransferase: Shewmr4_2726.
(3) New starting compound: L-Tyrosine => Iminoglycine. L-Tyrosine + S-Adenosyl-L-methionine + Reduced acceptor <=> Iminoglycine + 4-Cresol + 5'-Deoxyadenosine + L-Methionine + Acceptor (R10246, EC 4.1.99.19). Catalysed by 2-iminoacetate synthase: Shewmr4_3253, Shewmr4_1886.
(4) 1-Deoxy-D-xylulose 5-phosphate + Iminoglycine + Thiocarboxy-[sulfur-carrier protein] => 2-[(2R,5Z)-2-Carboxy-4-methylthiazol-5(2H)-ylidene]ethyl phosphate. 1-Deoxy-D-xylulose 5-phosphate + Iminoglycine + Thiocarboxy-[sulfur-carrier protein] <=> 2-[(2R,5Z)-2-Carboxy-4-methylthiazol-5(2H)-ylidene]ethyl phosphate + Sulfur-carrier protein + 2 H2O (R10247, EC 2.8.1.10). Catalysed by thiazole synthase: Shewmr4_1885.
(5) 2-[(2R,5Z)-2-Carboxy-4-methylthiazol-5(2H)-ylidene]ethyl phosphate => 2-(2-Carboxy-4-methylthiazol-5-yl)ethyl phosphate. Reaction R09977. No gene is listed for this step.
(6) New starting compound: Aminoimidazole ribotide => 4-Amino-2-methyl-5-(phosphooxymethyl)pyrimidine. Aminoimidazole ribotide + S-Adenosyl-L-methionine <=> 4-Amino-2-methyl-5-(phosphooxymethyl)pyrimidine + 5'-Deoxyadenosine + L-Methionine + Formate + CO (R03472, EC 4.1.99.17). Catalysed by phosphomethylpyrimidine synthase: Shewmr4_1881.
(7) 4-Amino-2-methyl-5-(phosphooxymethyl)pyrimidine => 4-Amino-5-hydroxymethyl-2-methylpyrimidine diphosphate. ATP + 4-Amino-2-methyl-5-(phosphooxymethyl)pyrimidine <=> ADP + 4-Amino-5-hydroxymethyl-2-methylpyrimidine diphosphate (R04509, EC 2.7.4.7). Catalysed by hydroxymethylpyrimidine kinase / phosphomethylpyrimidine kinase / thiamine-phosphate diphosphorylase: Shewmr4_1882.
(8) 4-Amino-5-hydroxymethyl-2-methylpyrimidine diphosphate + 2-(2-Carboxy-4-methylthiazol-5-yl)ethyl phosphate => Thiamin monophosphate. 4-Amino-5-hydroxymethyl-2-methylpyrimidine diphosphate + 2-(2-Carboxy-4-methylthiazol-5-yl)ethyl phosphate <=> Thiamin monophosphate + Diphosphate + CO2 (R10712, EC 2.5.1.3). Catalysed by hydroxymethylpyrimidine kinase / phosphomethylpyrimidine kinase / thiamine-phosphate diphosphorylase: Shewmr4_1882.
(9) Thiamin monophosphate => Thiamin diphosphate. ATP + Thiamin monophosphate <=> ADP + Thiamin diphosphate (R00617, EC 2.7.4.16). Catalysed by thiamine-monophosphate kinase: Shewmr4_1101.

[Thiamine salvage pathway, HMP/HET => TMP (module M00899, partly present)]
(1) 5-(2-Hydroxyethyl)-4-methylthiazole => 4-Methyl-5-(2-phosphooxyethyl)thiazole. Reaction R04448. No gene is listed for this step.
(2) New starting compound: 4-Amino-5-hydroxymethyl-2-methylpyrimidine => 4-Amino-2-methyl-5-(phosphooxymethyl)pyrimidine. ATP + 4-Amino-5-hydroxymethyl-2-methylpyrimidine <=> ADP + 4-Amino-2-methyl-5-(phosphooxymethyl)pyrimidine (R03471, EC 2.7.1.49). Catalysed by hydroxymethylpyrimidine kinase / phosphomethylpyrimidine kinase / thiamine-phosphate diphosphorylase: Shewmr4_1882.
(3) 4-Amino-2-methyl-5-(phosphooxymethyl)pyrimidine => 4-Amino-5-hydroxymethyl-2-methylpyrimidine diphosphate. Reaction R04509 (Shewmr4_1882), as in step 7 of module M00127.
(4) 4-Amino-5-hydroxymethyl-2-methylpyrimidine diphosphate + 4-Methyl-5-(2-phosphooxyethyl)thiazole => Thiamin monophosphate. 4-Amino-5-hydroxymethyl-2-methylpyrimidine diphosphate + 4-Methyl-5-(2-phosphooxyethyl)thiazole <=> Diphosphate + Thiamin monophosphate (R03223, EC 2.5.1.3). Catalysed by hydroxymethylpyrimidine kinase / phosphomethylpyrimidine kinase / thiamine-phosphate diphosphorylase: Shewmr4_1882.

[Further reactions]
- Thiamin monophosphate => Thiamine. Thiamin monophosphate + H2O <=> Thiamine + Orthophosphate (R02135, EC 3.1.3.1, 3.1.3.100). Catalysed by alkaline phosphatase: Shewmr4_0688, Shewmr4_3369, Shewmr4_3370; ribosome biogenesis GTPase / thiamine phosphate phosphatase: Shewmr4_0590.
- Thiamin diphosphate => Thiamin monophosphate. Thiamin diphosphate + H2O <=> Thiamin monophosphate + Orthophosphate (R00615, EC 3.6.1.-). Catalysed by ribosome biogenesis GTPase / thiamine phosphate phosphatase: Shewmr4_0590.
- Thiamin diphosphate => Thiamin triphosphate. Thiamin diphosphate + ADP <=> Thiamin triphosphate + AMP (R11319, EC 2.7.4.3). Catalysed by adenylate kinase: Shewmr4_2249.
- D-Glyceraldehyde 3-phosphate + Pyruvate => 1-Deoxy-D-xylulose 5-phosphate. Pyruvate + D-Glyceraldehyde 3-phosphate <=> 1-Deoxy-D-xylulose 5-phosphate + CO2 (R05636, EC 2.2.1.7). Catalysed by 1-deoxy-D-xylulose-5-phosphate synthase: Shewmr4_2731.
- [Enzyme]-cysteine + L-Cysteine => [Enzyme]-S-sulfanylcysteine. [Enzyme]-cysteine + L-Cysteine <=> [Enzyme]-S-sulfanylcysteine + L-Alanine (R07460, EC 2.8.1.7). Catalysed by cysteine desulfurase: Shewmr4_1739.

[Modules complete in this genome]
- Thiamine biosynthesis, prokaryotes, AIR (+ DXP/tyrosine) => TMP/TPP (M00127)
